D-Amino acid metabolism - Acinetobacter sp. LF10
KEGG pathway aclf00470
Organism: Acinetobacter sp. LF10 (Prokaryotes > Bacteria > other Gammaproteobacteria > Acinetobacter)
Projected from a reference pathway through KEGG orthologs, so not all of it need apply to this organism.
Only part of this genome's gene assignments is listed here.
Class: Metabolism > Metabolism of other amino acids

Reactions
* D-Glutamate => UDP-N-acetylmuramoyl-L-alanyl-D-glutamate. ATP + UDP-N-acetylmuramoyl-L-alanine + D-Glutamate <=> ADP + Orthophosphate + UDP-N-acetylmuramoyl-L-alanyl-D-glutamate (R02783, EC 6.3.2.9). Catalysed by UDP-N-acetylmuramoylalanine--D-glutamate ligase: murD (ACN19N_14415).
* LL-2,6-Diaminoheptanedioate <=> meso-2,6-Diaminoheptanedioate (R02735, EC 5.1.1.7). Catalysed by diaminopimelate epimerase: dapF (ACN19N_10705).
